Pathway: Quorum sensing - Lactiplantibacillus plantarum subsp. plantarum P-8
KEGG pathway lpr02024
Organism: Lactiplantibacillus plantarum subsp. plantarum P-8 (Prokaryotes > Bacteria > Bacilli > Lactiplantibacillus)
The steps and any description are KEGG's general ones. This genome's genes are matched to them by orthology.
Class: Cellular Processes > Cellular community - prokaryotes

Quorum sensing (QS) is a regulatory system that allows bacteria to share information about cell density and adjust gene expression accordingly. All QS bacteria produce and release chemical signal molecules called autoinducers (AIs) that increase in concentration as a function of cell density. The most commonly studied AIs belong to one of the following three categories: acylated homoserine lactones, also referred to as AI-1, used by Gram-negative bacteria; peptide signals, used by Gram-positive bacteria; and AI-2, used by both Gram-negative and Gram-positive bacteria. QS can be divided into at least 4 steps: production of AIs by the bacterial cell; release of AIs, either actively or passively, into the surrounding environment; recognition of AIs by specific receptors; and leading to changes in gene regulation once they exceed a threshold concentration. The processes controlled by QS include virulence, competence, conjugation, antibiotic production, motility, sporulation, and biofilm formation.

Interactions and regulation (reference wiring, genes placed by orthology):
LBP_cg1031 [agrC] group (LBP_cg1031 [agrC], LBP_cg2505 [agrC], LBP_cg2526 [agrC], LBP_cg2903 [agrC]) activates LBP_cg1032 [agrA] group (LBP_cg1032 [agrA], LBP_cg2181 [agrA], LBP_cg2525 [agrA], LBP_cg2902 [agrA]) by phosphorylation.
LBP_cg1032 [agrA] group induces expression of LBP_cg1032 [agrA] group, LBP_cg1031 [agrC] group and LBP_cg2904 [agrB].
LBP_cg1032 [agrA] group induces expression of LBP_cg0335 [blpA] and LBP_cg0336 [blpB].
LBP_cg0578 [luxS] is linked to R-THMF (relation type not given).
LBP_cg2904 [agrB] is linked to LBP_cg1031 [agrC] group via GBAP.

Genes:
LBP_cg0578: S-ribosylhomocysteine lyase [K07173; EC 4.4.1.21]
LBP_cg1262: Anthranilate synthase, component I [K01657; EC 4.1.3.27]
LBP_cg1263: Anthranilate synthase, component II [K01658; EC 4.1.3.27]
LBP_cg2780: Glutamate decarboxylase [K01580; EC 4.1.1.15]
LBP_cg2449: Branched-chain amino acid ABC transporter, substrate binding protein [K01999]
LBP_cg2448: Branched-chain amino acid ABC transporter, permease protein [K01997]
LBP_cg2447: Branched-chain amino acid ABC superfamily ATP binding cassette transporter, permease protein [K01998]
LBP_cg2446: Branched-chain amino acid ABC transporter, ATP-binding protein [K01995]
LBP_cg2445: Branched-chain amino acid ABC transporter, ATP-binding protein [K01996]
LBP_cg1098: Pyrimidine reductase, riboflavin biosynthesis [K11752; EC 3.5.4.26, 1.1.1.193]
LBP_cg2206: Integral membrane protein [K09936]
LBP_cg2904: Accesory protein regulator [K07813]
LBP_cg1031: Accessory protein regulator C [K07706; EC 2.7.13.3]
LBP_cg2505: Histidine protein kinase [K07706; EC 2.7.13.3]
LBP_cg2526: Histidine protein kinase [K07706; EC 2.7.13.3]
LBP_cg2903: Sensor histidine protein kinase [K07706; EC 2.7.13.3]
LBP_cg1032: Response regulator [K07707]
LBP_cg2181: Response regulator [K07707]
LBP_cg2525: Response regulator [K07707]
LBP_cg2902: Response regulator [K07707]
LBP_cg0017: Lipoprotein, peptide binding protein OppA-like protein [K15580]
LBP_cg0078: Extracellular protein, peptide binding protein OppA [K15580]
LBP_cg0173: Oligopeptide ABC superfamily ATP binding cassette transporter, binding protein [K15580]
LBP_cg0174: Lipoprotein, peptide binding protein OppA-like protein [K15580]
LBP_cg0585: Lipoprotein, peptide binding protein OppA-like protein [K15580]
LBP_cg0963: Oligopeptide ABC superfamily ATP binding cassette transporter, substrate binding protein [K15580]
LBP_cg2948: Oligopeptide ABC superfamily ATP binding cassette transporter, binding protein [K15580]
LBP_cg0964: Oligopeptide ABC superfamily ATP binding cassette transporter, permease protein [K15581]
LBP_cg0965: Oligopeptide ABC transporter, permease protein [K15582]
LBP_cg0966: Oligopeptide ABC transporter, ATP-binding protein [K15583]
LBP_cg0967: ABC superfamily ATP binding cassette transporter, ABC protein [K10823]
LBP_cg0335: PlnG [K20344]
LBP_cg0336: PlnH [K20345]
LBP_cg1175: Membrane protein oxaA 2 [K03217]
LBP_cg2950: Membrane protein oxaA 1 [K03217]
LBP_cg0496: Preprotein translocase subunit SecE [K03073]
LBP_cg0596: Preprotein translocase subunit SecG [K03075]
LBP_cg0831: Preprotein translocase subunit secY [K03076]
LBP_cg1871: Preprotein translocase, subunit [K03210]
LBP_cg0547: Protein translocase subunit secA [K03070; EC 7.4.2.8]
LBP_cg1248: Signal recognition particle receptor FtsY [K03110]
LBP_cg1250: Signal recognition particle protein Ffh [K03106; EC 3.6.5.4]

Compounds on the reference map, across all species:
Oxygen; Orthophosphate; Sulfate; Succinate semialdehyde; 4-Aminobutanoate; L-Noradrenaline; L-Adrenaline; L-Fucose; N-Butyryl-L-homoserine lactone; N-(3-Oxooctanoyl)homoserine lactone; N-Heptanoylhomoserine lactone; N-(3-Hydroxy-7-cis-tetradecenoyl)homoserine lactone; 2-Heptyl-3-hydroxy-quinolone; AI-2; 3',5'-Cyclic diGMP; CAI-1; N-Acyl-L-homoserine lactone; cis-11-Methyl-2-dodecenoic acid; 2-Heptyl-4(1H)-quinolone; N-(4-Coumaroyl)-L-homoserine lactone; (4S)-4-Hydroxy-5-phosphooxypentane-2,3-dione; N-(3-Hydroxybutanoyl)-L-homoserine lactone; N-Hexanoyl-L-homoserine lactone; N-(3-Oxohexanoyl)-L-homoserine lactone; N-Octanoyl-L-homoserine lactone; N-3-Hydroxyoctanoyl-L-homoserine lactone; N-3-Oxo-dodecanoyl-L-homoserine lactone; cis-2-Dodecenoic acid; AIP-1; CSP; CSP; Blp; SHP2; SHP3; cCF10; iCF10; cAD1; iAD1; ComX pheromone; PhrA pentapeptide; PhrC pentapeptide; PhrE pentapeptide; PhrF pentapeptide; PhrG pentapeptide; PhrH pentapeptide; PhrK pentapeptide; NprX peptide; PapR peptide; AIP-2; AIP-3; AIP-4; AgrD peptide; AgrD1 peptide; GBAP; R-THMF

Related pathways:
Flagellar assembly
